One subsystem of Path2Models BMID000000142492, a genome-scale metabolic model of Mycobacterium smegmatis (strain ATCC 700084 / mc(2)155): 6 reactions and 16 genes.
The model assigns no subsystems; reactions are grouped by the KEGG pathway of their KEGG reaction, so a group may be only a fragment of its pathway. Arrows are two-way because the pipeline did not curate directions.

reaction | equation | compartment | EC | gene rule | PMID
R03898 | H2O + citraconate(2-) ⇌ D-erythro-3-methylmalate(2-) | intracellular | 4.2.1.35 | MSMEI_2327 or MSMEI_2328 or MSMEI_2444 or MSMEI_2445 or MSMEI_6670 or MSMEI_6671 | -
(2R,3S)-3-methylmalate:NAD+ oxidoreductase | NADH(2-) + CO(2) + 2-oxobutanoate ⇌ D-erythro-3-methylmalate(2-) + NAD(+) | intracellular | 1.1.1.85, 1.1.1.n5 | MSMEI_2319 or MSMEI_3200 | -
(R)-2-Methylmalate hydro-lyase | H2O + citraconate(2-) ⇌ D-citramalate(2-) | intracellular | 4.2.1.35 | MSMEI_2327 or MSMEI_2328 or MSMEI_2444 or MSMEI_2445 or MSMEI_6670 or MSMEI_6671 | -
pyruvate:pyruvate acetaldehydetransferase (decarboxylating) | H(+) + 2 pyruvate ⇌ CO(2) + 2-acetyllactate | intracellular | 2.2.1.6, 4.1.3.18 | MSMEI_1452 or MSMEI_2312 or MSMEI_2313 or MSMEI_4247 or MSMEI_4350 | -
4-hydroxy-4-methyl-2-oxoglutarate pyruvate-lyase (pyruvate-forming) | 2 pyruvate ⇌ 4-hydroxy-4-methyl-2-oxoglutarate(2-) | intracellular | 4.1.3.17 | MSMEI_0689 | -
Itaconate:CoA ligase (ADP-forming) | CoA + itaconate(2-) + ATP ⇌ itaconyl-CoA(5-) + ADP + phosphate | intracellular | 6.2.1.5 | MSMEI_5372 or MSMEI_5373 | -

Genes: MSMEI_2327, MSMEI_2328, MSMEI_2444, MSMEI_2445, MSMEI_6670, MSMEI_6671, MSMEI_2319, MSMEI_3200, MSMEI_1452, MSMEI_2312, MSMEI_2313, MSMEI_4247, MSMEI_4350, MSMEI_0689, MSMEI_5372, MSMEI_5373

Subsystem: C5-Branched dibasic acid metabolism